One subsystem of 1232428.0 (lanl/friendlyNets), a genome-scale metabolic model of Megasphaera massiliensis: 3 reactions.
The model file names no subsystems; reactions are grouped by the subsystem or pathway that their identifiers have in BiGG, VMH, KEGG or MetaCyc, so a group may be only a fragment of its pathway.

1. rxn43975_c0, EC 2.7.1.185
   ATP + Mevalonic acid => (3R)-5-hydroxy-3-methyl-3-(phosphonatooxy)pentanoate + ADP + H+  (cytosol)

2. (R)-mevalonate 3-phosphate 5-hosphotransferase, EC 2.7.1.186
   ATP + (3R)-5-hydroxy-3-methyl-3-(phosphonatooxy)pentanoate => (3R)-3-methyl-3,5-bis(phosphonatooxy)pentanoate + ADP + H+  (cytosol)

3. rxn41263_c0, EC 4.1.1.110
   H+ + (3R)-3-methyl-3,5-bis(phosphonatooxy)pentanoate => Isopentenyl phosphate + Phosphate + CO2  (cytosol)

Subsystem: mevalonate pathway III (archaea)